Butanoate metabolism in Streptococcus agalactiae FSL S3 603
Subsystem of AGORA2 Streptococcus agalactiae FSL S3 603, a genome-scale metabolic model of Streptococcus agalactiae FSL S3 603, version 2.01. It holds 5 reactions and 10 genes.

- (S)-2-Acetolactate + H+ => (R)-Acetoin + CO2 in the cytosol. acetolactate decarboxylase (EC 4.1.1.5), encoded by WP_000005485.1 or SAG0030_RS114830.
- (R)-Acetoin + CoA + NAD+ <=> Acetaldehyde + Acetyl-CoA + H+ + NADH in the cytosol. acetoin dehydrogenase complex (EC 2.3.1.190), encoded by SAG0030_RS121170 and SAG0030_RS121175 and SAG0030_RS121165 and SAG0030_RS121160.
- R R 2 3 Butanediol + NAD+ <=> (R)-Acetoin + H+ + NADH in the cytosol. R R butanediol dehydrogenase (EC 1.1.1.4), encoded by SAG0030_RS121395.
- Acetoacetyl-CoA + H+ + NADPH => (S)-3-hydroxybutanoyl-CoA(4-) + NADP+ in the cytosol. acetoacetyl-CoA reductase reversible, encoded by (WP_000153122.1 or SAG0030_RS118015) or (WP_000153122.1 or SAG0030_RS118015).
- H2O + NAD+ + Succinic semialdehyde <=> 2 H+ + NADH + Succinate in the cytosol. succinate-semialdehyde dehydrogenase (NAD), reversible (EC 1.2.1.16, 1.2.1.24), encoded by SAG0030_RS116830.

Genes: WP_000005485.1, SAG0030_RS114830, SAG0030_RS121170, SAG0030_RS121175, SAG0030_RS121165, SAG0030_RS121160, SAG0030_RS121395, WP_000153122.1, SAG0030_RS118015, SAG0030_RS116830